One subsystem of AGORA2 Streptococcus pneumoniae 2081685, a genome-scale metabolic model of Streptococcus pneumoniae 2081685, version 2.01: 157 reactions and 109 genes.

- ATP + H2O => ADP + H+ + phosphate in the cytosol. Demand for ATP, Cytosolic, no gene assigned.
- => DNA replication in the cytosol. DNA replication, encoded by AMCSP10_RS08510 and AMCSP10_RS10495 and AMCSP10_RS06275 and AMCSP10_RS07370 and AMCSP10_RS07995 and AMCSP10_RS07295 and AMCSP10_RS08380 and AMCSP10_RS06635 and AMCSP10_RS06010 and unknown gene and AMCSP10_RS09740 and AMCSP10_RS08590 and AMCSP10_RS06195 and AMCSP10_RS13180 and AMCSP10_RS13185 and AMCSP10_RS06205 and AMCSP10_RS11245 and AMCSP10_RS06445 and unknown gene and AMCSP10_RS05800 and AMCSP10_RS11240 and AMCSP10_RS10630 and AMCSP10_RS07975.
- => Protein biosynthesis in the cytosol. Protein biosynthesis, encoded by AMCSP10_RS03820 and AMCSP10_RS03640 and AMCSP10_RS04465 and AMCSP10_RS03590 and AMCSP10_RS03815 and AMCSP10_RS09745 and AMCSP10_RS10625 and AMCSP10_RS04460 and AMCSP10_RS12570 and AMCSP10_RS05015 and AMCSP10_RS03565 and AMCSP10_RS08890 and AMCSP10_RS05845 and AMCSP10_RS03580 and unknown gene and AMCSP10_RS05065 and AMCSP10_RS05235 and AMCSP10_RS09460 and AMCSP10_RS03550 and AMCSP10_RS03635 and AMCSP10_RS03515 and AMCSP10_RS03525 and AMCSP10_RS03615 and AMCSP10_RS13035 and AMCSP10_RS05005 and AMCSP10_RS06760 and AMCSP10_RS12360 and AMCSP10_RS05565 and AMCSP10_RS12500 and AMCSP10_RS06765 and AMCSP10_RS04960 and AMCSP10_RS09165 and (AMCSP10_RS06825 or AMCSP10_RS12680 or AMCSP10_RS12330) and AMCSP10_RS06120 and AMCSP10_RS13105 and AMCSP10_RS03605 and AMCSP10_RS09030 and AMCSP10_RS03745 and AMCSP10_RS05915 and AMCSP10_RS12405 and AMCSP10_RS07745 and AMCSP10_RS03595 and AMCSP10_RS04345 and AMCSP10_RS10250 and AMCSP10_RS10090 and AMCSP10_RS03940 and AMCSP10_RS03535 and AMCSP10_RS12675 and AMCSP10_RS03540 and AMCSP10_RS08765 and AMCSP10_RS08735 and AMCSP10_RS03585 and AMCSP10_RS13230 and AMCSP10_RS03530 and AMCSP10_RS03570 and AMCSP10_RS09735 and AMCSP10_RS10110 and AMCSP10_RS03555 and AMCSP10_RS03600 and AMCSP10_RS07945 and AMCSP10_RS12975 and AMCSP10_RS12610 and AMCSP10_RS03560 and AMCSP10_RS07935 and AMCSP10_RS03935 and AMCSP10_RS03645 and AMCSP10_RS08895 and AMCSP10_RS04480 and AMCSP10_RS03575 and AMCSP10_RS11540 and AMCSP10_RS04455 and AMCSP10_RS03545 and AMCSP10_RS03655 and AMCSP10_RS03520 and AMCSP10_RS03610 and AMCSP10_RS09455 and unknown gene.
- => RNA transcription in the cytosol. RNA transcription, encoded by AMCSP10_RS05865 and AMCSP10_RS09820 and AMCSP10_RS08515 and unknown gene and AMCSP10_RS08415 and AMCSP10_RS07300 and AMCSP10_RS04885 and unknown gene and AMCSP10_RS03650 and AMCSP10_RS08410 and AMCSP10_RS11700 and AMCSP10_RS12180 and AMCSP10_RS11695.
Boundary reactions, cytosol, leaves the system: 4-Hydroxy-benzyl alcohol; 5-deoxyribose; 5-Methylthio-D-ribose; Hydroquinone; Sodium; Ubiquinol-8; teichuronic acid (GlcA + GalNac, 45 repeating unit).
Boundary reactions, cytosol, both ways: 4,5-dihydroxy-2,3-pentanedione; Produced biomass; Peptidoglycan polymer (n-1 subunits).
Boundary reactions, extracellular space, both ways: meso-2,6-Diaminoheptanedioate; 4-Aminobenzoate; 4-Amino-5-hydroxymethyl-2-methylpyrimidine; 7-Aminoclonazepam; Tyr-194 of apo-glycogenin protein (primer for glycogen synthesis); Acetate; Acetaldehyde; N-acetyl-D-glucosamine; N-acetylneuraminate; Adenine; Adenosylcobalamin; L-alanine; L-alanyl-L-aspartate; L-alanyl-L-glutamine; L-alanyl-L-glutamate; L-alanylglycine; L-alanyl-L-histidine; L-alanyl-L-leucine; L-alanyl-L-threonine; 7-Amino Nitrozepam; L-arabinose; Arbutin; L-arginine; L-asparagine; L-aspartate; Biotin; calcium(2+); Cadmium; cellobiose; L-cysteinylglycine; Chloramphenicol; Chloride; Carbon dioxide; Co2+; Cu2+; L-cysteine; Clonazepam; Gemcitabine; 2,2-Difluorodeoxyuridine; Ethanol; formaldehyde; Fe2+; Fe3+; Folate; Formate; D-Fructose; D-Galactose; galactitol; D-Glucosamine; glycolaldehyde; D-glucose; D-glucuronate; L-glutamine; L-glutamate; Glycine; Glycyl-L-asparagine; Glycyl-L-aspartate; glycine betaine; Glycerol; Gly-Cys; Glycyl-L-glutamine; Glycyl-L-glutamate; glycogen, structure 2 (glycogenin-1,6-{7[1,4-Glc], 4[1,4-Glc]}); glycogen, structure 4 (glycogenin-1,6-{2[1,4-Glc], [1,4-Glc]}); glycogen, structure 5 (glycogenin-2[1,4-Glc]); Glycylleucine; Glycyl-L-methionine; Glycylphenylalanine; Glycylproline; Glycyl-L-tyrosine; proton; Water; Hydrogen sulfide; hyaluronan; hyaluronan degradation product 1; hyaluronan biosynthesis, precursor 1; Hg2+; L-histidine; L-isoleucine; Chicory inulin; potassium; Kestose (2 fru, 1 glc inulin-type fructo-oligosaccharide); Kestopentaose (4 fru, 1 glc inulin-type fructo-oligosaccharide); Kestotetraose (3 fru, 1 glc inulin-type fructo-oligosaccharide); L-lactate; Lactulose; Lactose; L-leucine; L-lysine; Maltose; Maltohexaose; maltotriose; D-Mannose; mannotriose (beta-1,4); D-Methionine; L-methionine; L-methionyl-L-alanine; L-methionine-R-sulfoxide; L-Methionine Sulfoxide; magnesium; Mn2+; D-Mannitol; Menaquinone 7; Sodium; Nicotinate; Nicotinamide; Nitrosochloramphenicol; Ammonium; NMN; Nitrate; Nitrazepam, Benzalin, Neozepam; O2; Ornithine; Lead; L-phenylalanine; Protoheme; hydrogenphosphate; (R)-Pantothenate; L-proline; Putrescine; Pyridoxine; Raffinose; Riboflavin; Salicin; D-glucitol; sulfate; Spermidine; Stachyose; Succinate; Sucrose; Thiamin; L-threonine; trimethylamine; Trimethylamine N-oxide; Trehalose; L-tryptophan; L-tyrosine; uracil; Urea; L-valine; Xanthine; aldehydo-D-xylose; Zinc.

Subsystem: Exchange/demand reaction